1410621.0 (lanl/friendlyNets): Vitamin B6 metabolism
Organism: Lachnospiraceae bacterium AD3010
6 reactions and 6 genes.
The model file names no subsystems; reactions are grouped by the subsystem or pathway that their identifiers have in BiGG, VMH, KEGG or MetaCyc, so a group may be only a fragment of its pathway.

1. O-Phospho-4-hydroxy-L-threonine phospho-lyase (adding water), EC 4.2.3.1
   4-(Phosphonooxy)-threonine + H2O -> 4-Hydroxy-L-threonine + Phosphate  (cytosol)
   Genes: MCX4268272.1 or MCX4269057.1

2. ATP:pyridoxine 5'-phosphotransferase, EC 2.7.1.-, 2.7.1.35
   Pyridoxol + ATP -> Pyridoxine phosphate + ADP + H+  (cytosol)
   Genes: MCX4268844.1

3. ATP:pyridoxal 5'-phosphotransferase, EC 2.7.1.35
   PM + ATP -> Pyridoxamine phosphate + ADP + H+  (cytosol)
   Genes: MCX4268844.1

4. O-Phospho-4-hydroxy-L-threonine:2-oxoglutarate aminotransferase, EC 2.6.1.52
   2-Oxoglutarate + 4-(Phosphonooxy)-threonine <-> 2-Oxo-3-hydroxy-4-phosphobutanoate + L-Glutamate  (cytosol)
   Genes: MCX4269942.1

5. pyridoxal-5'-phosphate phosphohydrolase, EC 3.1.3.74
   Pyridoxal phosphate + H2O -> Pyridoxal + Phosphate  (cytosol)
   Genes: MCX4267083.1 or MCX4269501.1

6. ATP:pyridoxal 5'-phosphotransferase, EC 2.7.1.35
   ATP + Pyridoxal -> ADP + Pyridoxal phosphate + H+  (cytosol)
   Genes: MCX4268844.1